One subsystem of 536232.3 (emmamglass/PATHGENN), a genome-scale metabolic model of Clostridium botulinum A2 str. Kyoto: 5 reactions and 12 genes.
The model file names no subsystems; reactions are grouped by the subsystem or pathway that their identifiers have in BiGG, VMH, KEGG or MetaCyc, so a group may be only a fragment of its pathway.
The model names genes by KEGG entries, such as cba:CLB_2280. These are probably homologs, not this organism's own genes.

1. 3'-Phospho-5'-Adenylyl Sulfate 3'-Phosphohydrolase, EC 3.1.3.7
   3-phosphoadenylylsulfate + H2O -> Phosphate + APS  (cytosol)
   Genes: cba:CLB_2280 or cbar:PATL70BA_0083

2. Amp,Sulfite:Acceptor Oxidoreductase (Adenosine-5'-Phosphosulfate-Forming), EC 1.8.99.2
   APS + FADH2 -> FAD + AMP + H+ + Sulfite  (cytosol)
   Genes: csc:Csac_1641

3. alkanesulfonate, reduced-FMN:oxygen oxidoreductase, EC 1.14.14.5
   Alkanesulfonate + FMNH2 + O2 <-> FMN + Sulfite + RCHO + H2O  (cytosol)
   Genes: bthv:CQJ30_04245 or pam:PANA_1376 or ter:Tery_3252 or hah:Halar_2783 or apak:AP3564_02730

4. thiosulfate:cyanide sulfurtranserase, EC 2.8.1.1
   HCN + H2S2O3 <-> Thiocyanate + H+ + Sulfite  (cytosol)
   Genes: ipo:Ilyop_2771 or cby:CLM_0943 or hhl:Halha_2189 or cby:CLM_2978

5. L-Homocysteine Hydrogen-Sulfide-Lyase (Deaminating; 2-Oxobutanoate-Forming), EC 4.4.1.2
   H2O + Homocysteine -> NH3 + H+ + 2-Oxobutyrate + H2S  (cytosol)

Genes: cba:CLB_2280, cbar:PATL70BA_0083, bthv:CQJ30_04245, pam:PANA_1376, ter:Tery_3252, hah:Halar_2783, apak:AP3564_02730, ipo:Ilyop_2771, cby:CLM_0943, hhl:Halha_2189, cby:CLM_2978, csc:Csac_1641

Subsystem: Sulfur metabolism